Amino sugar and nucleotide sugar metabolism in Blautia obeum
Subsystem of Ruminococcus_obeum (ChildrenGutMicrobialGEMs), a genome-scale metabolic model of Blautia obeum. It holds 11 reactions.

- D-Glucosamine1-phosphate + Acetyl-CoA => H+ + CoA + N-Acetyl-D-glucosamine1-phosphate in the cyrosol. Acetyl-CoA:D-glucosamine-1-phosphate N-acetyltransferase (EC 2.3.1.157), no gene assigned.
- N-Acetyl-D-glucosamine1-phosphate + UTP <=> PPi + UDP-N-acetylglucosamine in the cyrosol. UTP:N-acetyl-alpha-D-glucosamine-1-phosphate uridylyltransferase (EC 2.7.7.23), no gene assigned.
- Phosphoenolpyruvate + UDP-N-acetylglucosamine <=> H+ + Phosphate + UDP-N-acetylglucosamine enolpyruvate in the cyrosol. Phosphoenolpyruvate:UDP-N-acetyl-D-glucosamine (EC 2.5.1.7), no gene assigned.
- NADP + UDP-MurNAc <=> H+ + NADPH + UDP-N-acetylglucosamine enolpyruvate in the cyrosol. UDP-N-acetylmuramate:NADP+ oxidoreductase (EC 1.1.1.158), no gene assigned.
- UDP-N-acetylglucosamine <=> UDP-N-acetyl-D-galactosamine in the cyrosol. UDP-N-acetyl-D-glucosamine 4-epimerase (EC 5.1.3.2), no gene assigned.
- UDP-N-acetylglucosamine => UDP-N-acetyl-D-mannosamine in the cyrosol. UDP-N-acetyl-D-glucosamine 2-epimerase (EC 5.1.3.14), encoded by unknown gene.
- D-Glucosamine1-phosphate <=> D-Glucosamine phosphate in the cyrosol. D-Glucosamine 1-phosphate 1,6-phosphomutase (EC 5.4.2.10), no gene assigned.
- H2O + D-Glucosamine phosphate => NH3 + D-fructose-6-phosphate in the cyrosol. D-Glucosamine-6-phosphate ketol-isomerase(deaminating) (EC 3.5.99.6), no gene assigned.
- H2O + N-Acetyl-D-glucosamine 6-phosphate <=> Acetate + D-Glucosamine phosphate in the cyrosol. N-Acetyl-D-glucosamine-6-phosphate amidohydrolase (EC 3.5.1.25), no gene assigned.
- H2O + Chitobiose => 2 N-Acetyl-D-glucosamine in the cyrosol. Hexosaminidase (EC 3.2.1.52), no gene assigned.
- N-Acetyl-D-glucosamine <=> N-Acetyl-D-mannosamine in the cyrosol. N-Acyl-D-glucosamine 2-epimerase (EC 5.1.3.8), no gene assigned.